A KEGG organism pathway
Organism: Azospirillum argentinense (Prokaryotes > Bacteria > Alphaproteobacteria > Azospirillum) (part 9 of 9)
The steps and any description are KEGG's general ones. This genome's genes are matched to them by orthology.

## Further reactions
Ethanol <=> Acetaldehyde. Ethanol + NAD+ <=> Acetaldehyde + NADH + H+ (R00754, EC 1.1.1.1). Catalysed by S-(hydroxymethyl)glutathione dehydrogenase / alcohol dehydrogenase: D3093_18425; acetaldehyde dehydrogenase / alcohol dehydrogenase: D3093_28850.
ADP-ribose <=> D-Ribose 5-phosphate. ADP-ribose + H2O <=> AMP + D-Ribose 5-phosphate (R01054, EC 3.6.1.13, 3.6.1.-). Catalysed by ADP-ribose diphosphatase: D3093_02570, D3093_02945, D3093_08115, D3093_34550.
Butanal <=> Butanoyl-CoA. Butanal + CoA + NAD+ <=> Butanoyl-CoA + NADH + H+ (R01172, EC 1.2.1.10). Catalysed by acetaldehyde dehydrogenase / alcohol dehydrogenase: D3093_28850.
O-Acetyl-L-homoserine <=> L-Homocysteine. O-Acetyl-L-homoserine + Hydrogen sulfide <=> L-Homocysteine + Acetate (R01287, EC 2.5.1.49). Catalysed by O-acetylhomoserine (thiol)-lyase: D3093_05460, D3093_30480.
Phenyllactate <=> Phenylpyruvate. Phenyllactate + NAD+ <=> Phenylpyruvate + NADH + H+ (R01370, EC 1.1.1.237). Catalysed by hydroxycarboxylate dehydrogenase B: D3093_15450.
Phenyllactate <=> Phenylpyruvate. Phenyllactate + NADP+ <=> Phenylpyruvate + NADPH + H+ (R01371, EC 1.1.1.237). Catalysed by hydroxycarboxylate dehydrogenase B: D3093_15450.
Acyl-[acyl-carrier protein] <=> trans-2,3-Dehydroacyl-[acyl-carrier protein]. Acyl-[acyl-carrier protein] + NADP+ <=> trans-2,3-Dehydroacyl-[acyl-carrier protein] + NADPH + H+ (R01404, EC 1.3.1.10). Catalysed by enoyl-[acyl-carrier protein] reductase I: fabI.
5-Methylcytosine <=> Thymine. 5-Methylcytosine + H2O <=> Thymine + Ammonia (R01411, EC 3.5.4.1). Catalysed by cytosine/creatinine deaminase: D3093_03625, D3093_28530.
D-Xylonolactone <=> D-Xylonate. D-Xylonolactone + H2O <=> D-Xylonate (R02427, EC 3.1.1.110). Catalysed by xylono-1,5-lactonase: D3093_27375, D3093_27770.
D-Xylonate <=> 2-Dehydro-3-deoxy-D-xylonate. D-Xylonate <=> 2-Dehydro-3-deoxy-D-xylonate + H2O (R02429, EC 4.2.1.82). Catalysed by xylonate dehydratase: D3093_27800.
D-Xylose <=> D-Xylulose (R01432, EC 5.3.1.5). Catalysed by xylose isomerase: xylA.
Cob(I)alamin <=> Cobamide coenzyme. ATP + Cob(I)alamin <=> Triphosphate + Cobamide coenzyme (R01492, EC 2.5.1.17). Catalysed by cob(I)alamin adenosyltransferase: D3093_22380; cob(I)alamin adenosyltransferase: cobO.
Deoxycytidine <=> dCMP. dCMP + H2O <=> Deoxycytidine + Orthophosphate (R01664, EC 3.1.3.5, 3.1.3.89). Catalysed by 5'/3'-nucleotidase: surE; 5'-nucleotidase: D3093_22290; 5'-nucleotidase / UDP-sugar diphosphatase: D3093_02760.
Pyridoxal <=> Pyridoxamine. Pyridoxamine + H2O + Oxygen <=> Pyridoxal + Ammonia + Hydrogen peroxide (R01710, EC 1.4.3.5). Catalysed by pyridoxamine 5'-phosphate oxidase: pdxH.
Pyridoxal <=> Pyridoxine. Pyridoxine + Oxygen <=> Pyridoxal + Hydrogen peroxide (R01711, EC 1.4.3.5). Catalysed by pyridoxamine 5'-phosphate oxidase: pdxH.
(R)-S-Lactoylglutathione <=> (R)-Lactate. (R)-S-Lactoylglutathione + H2O <=> Glutathione + (R)-Lactate (R01736, EC 3.1.2.6). Catalysed by hydroxyacylglutathione hydrolase: gloB (D3093_14715), D3093_21675.
O-Acetyl-L-homoserine <=> L-Homoserine. Acetyl-CoA + L-Homoserine <=> CoA + O-Acetyl-L-homoserine (R01776, EC 2.3.1.31). Catalysed by homoserine O-acetyltransferase/O-succinyltransferase: D3093_14740, D3093_16530; homoserine O-succinyltransferase/O-acetyltransferase: D3093_11540.
O-Acetyl-L-homoserine <=> L-Homocysteine. O-Acetyl-L-homoserine + Thiosulfate + Thioredoxin + H+ <=> L-Homocysteine + Sulfite + Thioredoxin disulfide + Acetate (R02026). Catalysed by O-acetylhomoserine (thiol)-lyase: D3093_05460, D3093_30480.
Imidazole-4-acetaldehyde <=> Imidazole-4-acetate. Imidazole-4-acetaldehyde + NAD+ + H2O <=> Imidazole-4-acetate + NADH + H+ (R04065, EC 1.2.1.3). Catalysed by aldehyde dehydrogenase (NAD+): D3093_24255, D3093_24640, D3093_25815, D3093_27530.
(S)-Lactaldehyde <=> Methylglyoxal. (S)-Lactaldehyde + NAD+ <=> Methylglyoxal + NADH + H+ (R10715, EC 1.1.1.6). Catalysed by glycerol dehydrogenase: D3093_01760.
Nicotinamide-beta-riboside <=> Nicotinamide. Nicotinamide-beta-riboside + Orthophosphate <=> Nicotinamide + alpha-D-Ribose 1-phosphate (R02294, EC 2.4.2.1). Catalysed by purine-nucleoside phosphorylase: D3093_00565.
Nicotinamide-beta-riboside <=> Nicotinamide D-ribonucleotide. Nicotinamide D-ribonucleotide + H2O <=> Nicotinamide-beta-riboside + Orthophosphate (R02323, EC 3.1.3.5). Catalysed by 5'/3'-nucleotidase: surE; 5'-nucleotidase / UDP-sugar diphosphatase: D3093_02760.
Nicotinamide D-ribonucleotide <=> NAD+. NAD+ + H2O <=> AMP + Nicotinamide D-ribonucleotide (R00103, EC 3.6.1.22, 3.6.1.9). Catalysed by NAD+ diphosphatase: D3093_07240; nucleoside triphosphate diphosphatase: D3093_16450.
Nicotinamide D-ribonucleotide <=> NAD+. ATP + Nicotinamide D-ribonucleotide <=> Diphosphate + NAD+ (R00137, EC 2.7.7.18). Catalysed by nicotinate-nucleotide adenylyltransferase: D3093_07035.
Nicotinamide D-ribonucleotide <=> Nicotinate D-ribonucleotide. Nicotinamide D-ribonucleotide + H2O <=> Nicotinate D-ribonucleotide + Ammonia (R02322, EC 3.5.1.42). Catalysed by nicotinamide-nucleotide amidase: D3093_16360.
Deoxycytidine <=> Deoxyuridine. Deoxycytidine + H2O <=> Deoxyuridine + Ammonia (R02485, EC 3.5.4.5). Catalysed by cytidine deaminase: cdd.
Deoxyuridine <=> dUMP. dUMP + H2O <=> Deoxyuridine + Orthophosphate (R02102, EC 3.1.3.5, 3.1.3.89). Catalysed by 5'/3'-nucleotidase: surE; 5'-nucleotidase: D3093_22290; 5'-nucleotidase / UDP-sugar diphosphatase: D3093_02760.
Deoxyuridine <=> Uracil. Deoxyuridine + Orthophosphate <=> Uracil + 2-Deoxy-D-ribose 1-phosphate (R02484, EC 2.4.2.4, 2.4.2.1). Catalysed by thymidine phosphorylase: deoA; purine-nucleoside phosphorylase: D3093_00565.
(R)-Lactaldehyde <=> Methylglyoxal. (R)-Lactaldehyde + NAD+ <=> Methylglyoxal + NADH + H+ (R02527, EC 1.1.1.79). Catalysed by glyoxylate/hydroxypyruvate reductase: D3093_07300.
(R)-S-Lactoylglutathione <=> Methylglyoxal. (R)-S-Lactoylglutathione <=> Glutathione + Methylglyoxal (R02530, EC 4.4.1.5). Catalysed by lactoylglutathione lyase: gloA (D3093_01315), D3093_28220.
beta-D-Fructose 6-phosphate <=> alpha-D-Glucose 6-phosphate. alpha-D-Glucose 6-phosphate <=> beta-D-Fructose 6-phosphate (R02740, EC 5.3.1.9). Catalysed by glucose-6-phosphate isomerase: D3093_13130.
2-Deoxy-D-ribose 5-phosphate <=> D-Glyceraldehyde 3-phosphate. 2-Deoxy-D-ribose 5-phosphate <=> D-Glyceraldehyde 3-phosphate + Acetaldehyde (R01066, EC 4.1.2.4). Catalysed by deoxyribose-phosphate aldolase: deoC (D3093_00570).
3-Oxoacyl-[acyl-carrier protein] <=> (3R)-3-Hydroxyacyl-[acyl-carrier protein]. (3R)-3-Hydroxyacyl-[acyl-carrier protein] + NADP+ <=> 3-Oxoacyl-[acyl-carrier protein] + NADPH + H+ (R02767, EC 1.1.1.100). Catalysed by 3-oxoacyl-[acyl-carrier protein] reductase: fabG, D3093_14305, D3093_15670, D3093_20570, D3093_25160, D3093_25405, D3093_26080, D3093_29565.
(3R)-3-Hydroxyacyl-[acyl-carrier protein] <=> trans-2,3-Dehydroacyl-[acyl-carrier protein]. (3R)-3-Hydroxyacyl-[acyl-carrier protein] <=> trans-2,3-Dehydroacyl-[acyl-carrier protein] + H2O (R10208, EC 4.2.1.59). Catalysed by 3-hydroxyacyl-[acyl-carrier-protein] dehydratase: fabZ.
UDP-N-acetylmuramoyl-L-alanine <=> UDP-N-acetylmuramoyl-L-alanyl-D-glutamate. ATP + UDP-N-acetylmuramoyl-L-alanine + D-Glutamate <=> ADP + Orthophosphate + UDP-N-acetylmuramoyl-L-alanyl-D-glutamate (R02783, EC 6.3.2.9). Catalysed by UDP-N-acetylmuramoylalanine--D-glutamate ligase: D3093_06400.
UDP-N-acetylmuramoyl-L-alanyl-gamma-D-glutamyl-L-lysine <=> UDPMurNAc(oyl-L-Ala-D-gamma-Glu-L-Lys-D-Ala-D-Ala). ATP + UDP-N-acetylmuramoyl-L-alanyl-gamma-D-glutamyl-L-lysine + D-Alanyl-D-alanine <=> ADP + Orthophosphate + UDPMurNAc(oyl-L-Ala-D-gamma-Glu-L-Lys-D-Ala-D-Ala) (R04573, EC 6.3.2.10). Catalysed by UDP-N-acetylmuramoyl-tripeptide--D-alanyl-D-alanine ligase: D3093_06390.
UDPMurNAc(oyl-L-Ala-D-gamma-Glu-L-Lys-D-Ala-D-Ala) <=> MurAc(oyl-L-Ala-D-gamma-Glu-L-Lys-D-Ala-D-Ala)-diphospho-undecaprenol. UDPMurNAc(oyl-L-Ala-D-gamma-Glu-L-Lys-D-Ala-D-Ala) + di-trans,poly-cis-Undecaprenyl phosphate <=> UMP + MurAc(oyl-L-Ala-D-gamma-Glu-L-Lys-D-Ala-D-Ala)-diphospho-undecaprenol (R05629, EC 2.7.8.13). Catalysed by phospho-N-acetylmuramoyl-pentapeptide-transferase: D3093_06395.
MurAc(oyl-L-Ala-D-gamma-Glu-L-Lys-D-Ala-D-Ala)-diphospho-undecaprenol <=> Undecaprenyl-diphospho-N-acetylmuramoyl-(N-acetylglucosamine)-L-alanyl-gamma-D-glutamyl-L-lysyl-D-alanyl-D-alanine. MurAc(oyl-L-Ala-D-gamma-Glu-L-Lys-D-Ala-D-Ala)-diphospho-undecaprenol + UDP-N-acetyl-alpha-D-glucosamine <=> Undecaprenyl-diphospho-N-acetylmuramoyl-(N-acetylglucosamine)-L-alanyl-gamma-D-glutamyl-L-lysyl-D-alanyl-D-alanine + UDP (R05662, EC 2.4.1.227). Catalysed by UDP-N-acetylglucosamine--N-acetylmuramyl-(pentapeptide) pyrophosphoryl-undecaprenol N-acetylglucosamine transferase: murG.
XTP <=> Xanthosine 5'-phosphate. XTP + H2O <=> Xanthosine 5'-phosphate + Diphosphate (R02720, EC 3.6.1.66). Catalysed by XTP/dITP diphosphohydrolase: rdgB.
Pantetheine <=> Pantetheine 4'-phosphate. ATP + Pantetheine <=> ADP + Pantetheine 4'-phosphate (R02971, EC 2.7.1.33). Catalysed by type III pantothenate kinase: D3093_01165.
3-Mercaptolactate <=> Mercaptopyruvate. 3-Mercaptolactate + NAD+ <=> Mercaptopyruvate + NADH + H+ (R03104, EC 1.1.1.27). Catalysed by L-lactate dehydrogenase: D3093_09450.
UDP-N-acetylmuramoyl-L-alanine <=> UDP-N-acetylmuramate. ATP + UDP-N-acetylmuramate + L-Alanine <=> ADP + Orthophosphate + UDP-N-acetylmuramoyl-L-alanine (R03193, EC 6.3.2.8). Catalysed by UDP-N-acetylmuramate--alanine ligase: D3093_06420.
4-Trimethylammoniobutanal <=> 4-Trimethylammoniobutanoate. 4-Trimethylammoniobutanal + NAD+ + H2O <=> 4-Trimethylammoniobutanoate + NADH + H+ (R03283, EC 1.2.1.3). Catalysed by aldehyde dehydrogenase (NAD+): D3093_24255, D3093_24640, D3093_25815, D3093_27530.
2-Carboxy-2,5-dihydro-5-oxofuran-2-acetate <=> 3-Carboxy-cis,cis-muconate (R03307, EC 5.5.1.2). Catalysed by 3-carboxy-cis,cis-muconate cycloisomerase: pcaB (D3093_19935).
3-Carboxy-cis,cis-muconate <=> 3,4-Dihydroxybenzoate. 3,4-Dihydroxybenzoate + Oxygen <=> 3-Carboxy-cis,cis-muconate (R01631, EC 1.13.11.3). Catalysed by protocatechuate 3,4-dioxygenase, beta subunit: D3093_33285.
(R)-3-(4-Hydroxyphenyl)lactate <=> 3-(4-Hydroxyphenyl)pyruvate. (R)-3-(4-Hydroxyphenyl)lactate + NAD+ <=> 3-(4-Hydroxyphenyl)pyruvate + NADH + H+ (R03337, EC 1.1.1.237). Catalysed by hydroxycarboxylate dehydrogenase B: D3093_15450.
(R)-3-(4-Hydroxyphenyl)lactate <=> 3-(4-Hydroxyphenyl)pyruvate. (R)-3-(4-Hydroxyphenyl)lactate + NADP+ <=> 3-(4-Hydroxyphenyl)pyruvate + NADPH + H+ (R03339, EC 1.1.1.237). Catalysed by hydroxycarboxylate dehydrogenase B: D3093_15450.
2-Carboxy-2,5-dihydro-5-oxofuran-2-acetate <=> 2-Oxo-2,3-dihydrofuran-5-acetate. 2-Carboxy-2,5-dihydro-5-oxofuran-2-acetate <=> 2-Oxo-2,3-dihydrofuran-5-acetate + CO2 (R03470, EC 4.1.1.44). Catalysed by 4-carboxymuconolactone decarboxylase: D3093_13955, D3093_22195.
2',3'-Cyclic AMP <=> 3'-AMP. 2',3'-Cyclic AMP + H2O <=> 3'-AMP (R03537, EC 3.1.4.16). Catalysed by 2',3'-cyclic-nucleotide 2'-phosphodiesterase: D3093_04480.
3'-AMP <=> Adenosine. 3'-AMP + H2O <=> Adenosine + Orthophosphate (R01562, EC 3.1.3.6). Catalysed by 5'/3'-nucleotidase: surE.
2',3'-Cyclic UMP <=> 3'-UMP. 2',3'-Cyclic UMP + H2O <=> 3'-UMP (R03538, EC 3.1.4.16). Catalysed by 2',3'-cyclic-nucleotide 2'-phosphodiesterase: D3093_04480.
3'-UMP <=> Uridine. 3'-UMP + H2O <=> Uridine + Orthophosphate (R01877, EC 3.1.3.6). Catalysed by 5'/3'-nucleotidase: surE.
Carbamate <=> Carbamoyl phosphate. ATP + Carbamate <=> ADP + Carbamoyl phosphate (R01395, EC 6.3.5.5). Catalysed by carbamoyl-phosphate synthase large subunit: D3093_12285; carbamoyl-phosphate synthase small subunit: D3093_05045.
D-Allose 6-phosphate <=> D-Allulose 6-phosphate (R09030, EC 5.3.1.6). Catalysed by ribose 5-phosphate isomerase B: rpiB.
L-Selenocysteine <=> L-Alanine + Hydrogen selenide. L-Selenocysteine + Reduced acceptor <=> Hydrogen selenide + L-Alanine + Acceptor (R03599, EC 4.4.1.16). Catalysed by cysteine desulfurase / selenocysteine lyase: D3093_16800, sufS (D3093_24420).
Phylloquinone <=> Phylloquinol. Phylloquinone + NADH + H+ <=> Phylloquinol + NAD+ (R03816, EC 1.6.5.2). Catalysed by NAD(P)H dehydrogenase (quinone): D3093_18795; NAD(P)H dehydrogenase (quinone): D3093_16000; NAD(P)H dehydrogenase (quinone): D3093_27865.
Glutaminyl-tRNA <=> L-Glutamyl-tRNA(Gln). Glutaminyl-tRNA + L-Glutamate + Orthophosphate + ADP <=> L-Glutamyl-tRNA(Gln) + L-Glutamine + ATP + H2O (R03905, EC 6.3.5.7). Catalysed by aspartyl-tRNA(Asn)/glutamyl-tRNA(Gln) amidotransferase subunit A: gatA (D3093_14900), D3093_23755, D3093_26585, D3093_28115, D3093_28285, D3093_31420; aspartyl-tRNA(Asn)/glutamyl-tRNA(Gln) amidotransferase subunit B: D3093_14905; aspartyl-tRNA(Asn)/glutamyl-tRNA(Gln) amidotransferase subunit C: gatC (D3093_14895).
2',3'-Cyclic CMP <=> 3'-CMP. 2',3'-Cyclic CMP + H2O <=> 3'-CMP (R03929, EC 3.1.4.16). Catalysed by 2',3'-cyclic-nucleotide 2'-phosphodiesterase: D3093_04480.
3'-CMP <=> Cytidine. 3'-CMP + H2O <=> Cytidine + Orthophosphate (R02370, EC 3.1.3.6). Catalysed by 5'/3'-nucleotidase: surE.
3-Hydroxyisovaleryl-CoA <=> 3-Methylcrotonyl-CoA. 3-Hydroxyisovaleryl-CoA <=> 3-Methylcrotonyl-CoA + H2O (R04137, EC 4.2.1.17). Catalysed by enoyl-CoA hydratase: D3093_09400.
(2S,3S)-3-Hydroxy-2-methylbutanoyl-CoA <=> 2-Methylbut-2-enoyl-CoA. (2S,3S)-3-Hydroxy-2-methylbutanoyl-CoA <=> 2-Methylbut-2-enoyl-CoA + H2O (R04204, EC 4.2.1.17). Catalysed by enoyl-CoA hydratase: D3093_09400.
2-Methylbut-2-enoyl-CoA <=> (S)-2-Methylbutanoyl-CoA. (S)-2-Methylbutanoyl-CoA + Acceptor <=> 2-Methylbut-2-enoyl-CoA + Reduced acceptor (R03172, EC 1.3.8.1, 1.3.8.7). Catalysed by butyryl-CoA dehydrogenase: D3093_25830; acyl-CoA dehydrogenase: D3093_04085, D3093_21540, D3093_25215, D3093_31045, D3093_32865.
2-Hydroxy-2-hydropyrone-4,6-dicarboxylate <=> 2-Pyrone-4,6-dicarboxylate. 2-Hydroxy-2-hydropyrone-4,6-dicarboxylate + NAD+ <=> 2-Pyrone-4,6-dicarboxylate + NADH + H+ (R04278, EC 1.1.1.312). Catalysed by 2-hydroxy-4-carboxymuconate semialdehyde hemiacetal dehydrogenase: D3093_31905.
2-Pyrone-4,6-dicarboxylate <=> (1E)-4-Oxobut-1-ene-1,2,4-tricarboxylate. 2-Pyrone-4,6-dicarboxylate + H2O <=> (1E)-4-Oxobut-1-ene-1,2,4-tricarboxylate (R04277, EC 3.1.1.57). Catalysed by 2-pyrone-4,6-dicarboxylate lactonase: D3093_31925.
(1E)-4-Oxobut-1-ene-1,2,4-tricarboxylate <=> (1E,3E)-4-Hydroxybuta-1,3-diene-1,2,4-tricarboxylate (R07839, EC 5.3.2.8). Catalysed by 4-oxalomesaconate tautomerase: D3093_31920.
2-Hydroxy-2-hydropyrone-4,6-dicarboxylate <=> 2-Pyrone-4,6-dicarboxylate. 2-Hydroxy-2-hydropyrone-4,6-dicarboxylate + NADP+ <=> 2-Pyrone-4,6-dicarboxylate + NADPH + H+ (R04279, EC 1.1.1.312). Catalysed by 2-hydroxy-4-carboxymuconate semialdehyde hemiacetal dehydrogenase: D3093_31905.
O-1-Alk-1-enyl-2-acyl-sn-glycero-3-phosphoethanolamine <=> 2-Acyl-1-(1-alkenyl)-sn-glycero-3-phosphate. O-1-Alk-1-enyl-2-acyl-sn-glycero-3-phosphoethanolamine + H2O <=> 2-Acyl-1-(1-alkenyl)-sn-glycero-3-phosphate + Ethanolamine (R07385, EC 3.1.4.4). Catalysed by phospholipase D1/2: D3093_10570.
4-Carboxy-4-hydroxy-2-oxoadipate <=> (1E)-4-Oxobut-1-ene-1,2,4-tricarboxylate. 4-Carboxy-4-hydroxy-2-oxoadipate <=> (1E)-4-Oxobut-1-ene-1,2,4-tricarboxylate + H2O (R04478, EC 4.2.1.83). Catalysed by 4-oxalomesaconate hydratase: D3093_31910.
Phenylpropanoate <=> cis-3-(Carboxy-ethyl)-3,5-cyclo-hexadiene-1,2-diol. Phenylpropanoate + Oxygen + NADH + H+ <=> cis-3-(Carboxy-ethyl)-3,5-cyclo-hexadiene-1,2-diol + NAD+ (R06782, EC 1.14.12.19). Catalysed by 3-phenylpropionate/trans-cinnamate dioxygenase ferredoxin reductase component: D3093_31940.
5-Hydroxyindoleacetaldehyde <=> 5-Hydroxyindoleacetate. 5-Hydroxyindoleacetaldehyde + NAD+ + H2O <=> 5-Hydroxyindoleacetate + H+ + NADH (R04903, EC 1.2.1.3). Catalysed by aldehyde dehydrogenase (NAD+): D3093_24255, D3093_24640, D3093_25815, D3093_27530.
L-Selenocystathionine <=> Selenohomocysteine. L-Selenocystathionine + H2O <=> Selenohomocysteine + Ammonia + Pyruvate (R04941, EC 4.4.1.13). Catalysed by cysteine-S-conjugate beta-lyase: metC.
Selenohomocysteine <=> L-Selenomethionine. Selenohomocysteine + 5-Methyltetrahydropteroyltri-L-glutamate <=> L-Selenomethionine + Tetrahydropteroyltri-L-glutamate (R09365, EC 2.1.1.13, 2.1.1.14). Catalysed by 5-methyltetrahydrofolate--homocysteine methyltransferase: metH; 5-methyltetrahydropteroyltriglutamate--homocysteine methyltransferase: D3093_24060.
L-Selenomethionine <=> Selenomethionyl-tRNA(Met). ATP + L-Selenomethionine + tRNA(Met) <=> AMP + Diphosphate + Selenomethionyl-tRNA(Met) (R04773, EC 6.1.1.10). Catalysed by methionyl-tRNA synthetase: D3093_02490.
D-Urobilinogen <=> Bilirubin beta-diglucuronide. Bilirubin beta-diglucuronide + 2 H2O + 3 Reduced acceptor <=> D-Urobilinogen + 2 D-Glucuronate + 3 Acceptor (R04979, EC 3.2.1.31). Catalysed by beta-glucuronidase: D3093_31660.
2',3'-Cyclic GMP <=> Guanosine 3'-phosphate. 2',3'-Cyclic GMP + H2O <=> Guanosine 3'-phosphate (R05135, EC 3.1.4.16). Catalysed by 2',3'-cyclic-nucleotide 2'-phosphodiesterase: D3093_04480.
Guanosine 3'-phosphate <=> Guanosine. Guanosine 3'-phosphate + H2O <=> Guanosine + Orthophosphate (R02148, EC 3.1.3.6). Catalysed by 5'/3'-nucleotidase: surE.
Ethanol <=> Acetaldehyde. Ethanol + 2 Ferricytochrome c <=> 2 Ferrocytochrome c + Acetaldehyde + 2 H+ (R05198, EC 1.1.2.8). Catalysed by alcohol dehydrogenase (cytochrome c): D3093_06830, D3093_30830.
trans-3-Chloroacrylic acid <=> trans-3-Chloroallyl aldehyde. trans-3-Chloroallyl aldehyde + H2O <=> trans-3-Chloroacrylic acid + 2 H+ (R05237, EC 1.2.1.3). Catalysed by aldehyde dehydrogenase (NAD+): D3093_24255, D3093_24640, D3093_25815, D3093_27530.
trans-3-Chloroallyl aldehyde <=> trans-3-Chloro-2-propene-1-ol. trans-3-Chloro-2-propene-1-ol + NAD+ <=> trans-3-Chloroallyl aldehyde + NADH + H+ (R05233, EC 1.1.1.1). Catalysed by S-(hydroxymethyl)glutathione dehydrogenase / alcohol dehydrogenase: D3093_18425; acetaldehyde dehydrogenase / alcohol dehydrogenase: D3093_28850.
cis-3-Chloroacrylic acid <=> cis-3-Chloroallyl aldehyde. cis-3-Chloroallyl aldehyde + H2O <=> cis-3-Chloroacrylic acid + 2 H+ (R05238, EC 1.2.1.3). Catalysed by aldehyde dehydrogenase (NAD+): D3093_24255, D3093_24640, D3093_25815, D3093_27530.
cis-3-Chloroallyl aldehyde <=> cis-3-Chloro-2-propene-1-ol. cis-3-Chloro-2-propene-1-ol + NAD+ <=> cis-3-Chloroallyl aldehyde + NADH + H+ (R05234, EC 1.1.1.1). Catalysed by S-(hydroxymethyl)glutathione dehydrogenase / alcohol dehydrogenase: D3093_18425; acetaldehyde dehydrogenase / alcohol dehydrogenase: D3093_28850.
Chloroacetic acid <=> Chloroacetaldehyde. Chloroacetaldehyde + NAD+ + H2O <=> Chloroacetic acid + NADH + H+ (R05286, EC 1.2.1.3). Catalysed by aldehyde dehydrogenase (NAD+): D3093_24255, D3093_24640, D3093_25815, D3093_27530.
Chloroacetaldehyde <=> 2-Chloroethanol. 2-Chloroethanol + 2 Ferricytochrome c <=> Chloroacetaldehyde + 2 Ferrocytochrome c + 2 H+ (R05285, EC 1.1.2.8). Catalysed by alcohol dehydrogenase (cytochrome c): D3093_06830, D3093_30830.
Chloroacetic acid <=> Glycolate. Chloroacetic acid + H2O <=> Glycolate + Hydrochloric acid (R05287, EC 3.8.1.2, 3.8.1.3). Catalysed by 2-haloacid dehalogenase: D3093_05935; haloacetate dehalogenase: D3093_07145.
2-Chloromaleylacetate <=> 2-Maleylacetate. 2-Chloromaleylacetate + NADH <=> 2-Maleylacetate + NAD+ + Cl- (R05355, EC 1.3.1.32). Catalysed by maleylacetate reductase: D3093_31100.
cis-2-Chloro-4-carboxymethylenebut-2-en-1,4-olide <=> 2-Chloromaleylacetate. cis-2-Chloro-4-carboxymethylenebut-2-en-1,4-olide + H2O <=> 2-Chloromaleylacetate (R05511, EC 3.1.1.45). Catalysed by carboxymethylenebutenolidase: D3093_01215, D3093_01435, D3093_08360.
Cobalt-precorrin 3 <=> Cobalt-precorrin 4. Cobalt-precorrin 3 + S-Adenosyl-L-methionine <=> Cobalt-precorrin 4 + S-Adenosyl-L-homocysteine (R05809, EC 2.1.1.131). Catalysed by precorrin-3B C17-methyltransferase / cobalt-factor III methyltransferase: cobJ.
L-Allothreonine <=> Glycine. L-Allothreonine <=> Glycine + Acetaldehyde (R06171, EC 4.1.2.48). Catalysed by threonine aldolase: D3093_04775, D3093_32690.
4-Fluoromuconolactone <=> 2-Maleylacetate. 4-Fluoromuconolactone + H2O <=> 2-Maleylacetate + Hydrofluoric acid (R08121, EC 3.1.1.45). Catalysed by carboxymethylenebutenolidase: D3093_01215, D3093_01435, D3093_08360.
Linamarin <=> Acetone cyanohydrin. Linamarin + H2O <=> Acetone cyanohydrin + beta-D-Glucose (R10040, EC 3.2.1.21). Catalysed by beta-glucosidase: D3093_22390, D3093_25910, D3093_25915, D3093_25955.
2-Dehydro-3-deoxy-L-fuconate <=> 2,4-Diketo-3-deoxy-L-fuconate. 2-Dehydro-3-deoxy-L-fuconate + NAD+ <=> 2,4-Diketo-3-deoxy-L-fuconate + NADH + H+ (R10690, EC 1.1.1.434). Catalysed by 2-dehydro-3-deoxy-L-fuconate 4-dehydrogenase: D3093_19530.
Propane-1,2-diol <=> Hydroxyacetone. Propane-1,2-diol + NAD+ <=> Hydroxyacetone + NADH + H+ (R10717, EC 1.1.1.6). Catalysed by glycerol dehydrogenase: D3093_01760.
(S)-2-Aminobutanoate <=> 2-Oxobutanoate. (S)-2-Aminobutanoate + 2-Oxoglutarate <=> 2-Oxobutanoate + L-Glutamate (R10991, EC 2.6.1.42). Catalysed by branched-chain amino acid aminotransferase: D3093_11605, D3093_22725, D3093_23650.
(S)-2-Aminobutanoate <=> gamma-L-Glutamyl-L-2-aminobutyrate. ATP + L-Glutamate + (S)-2-Aminobutanoate <=> ADP + Orthophosphate + gamma-L-Glutamyl-L-2-aminobutyrate (R10993, EC 6.3.2.2). Catalysed by glutamate---cysteine ligase: D3093_05960.
gamma-L-Glutamyl-L-2-aminobutyrate <=> Ophthalmate. ATP + gamma-L-Glutamyl-L-2-aminobutyrate + Glycine <=> ADP + Orthophosphate + Ophthalmate (R10994, EC 6.3.2.3). Catalysed by glutathione synthase: D3093_10280.
Oxamate <=> Oxalate. Oxamate + H2O <=> Oxalate + Ammonia (R11617, EC 3.5.1.126). Catalysed by oxamate amidohydrolase: D3093_29410.
H. pylori KDO2-lipid IVA <=> Stearoyl-KDO2-lipid IVA. Octadecanoyl-[acyl-carrier protein] + H. pylori KDO2-lipid IVA <=> Stearoyl-KDO2-lipid IVA + Acyl-carrier protein (R12193, EC 2.3.1.-). Catalysed by Kdo2-lipid IVA lauroyltransferase/acyltransferase: D3093_06050.
Acyl-[acyl-carrier protein] <=> Acyl phosphate. Acyl-[acyl-carrier protein] + Orthophosphate <=> Acyl phosphate + Acyl-carrier protein (R12240, EC 2.3.1.274). Catalysed by phosphate acyltransferase: plsX (D3093_03205).
Daidzin <=> Daidzein. Daidzin + H2O <=> Daidzein + beta-D-Glucose (R13051, EC 3.2.1.21). Catalysed by beta-glucosidase: D3093_22390, D3093_25910, D3093_25915, D3093_25955.
Acyl-[acyl-carrier protein] + Malonyl-[acyl-carrier protein] <=> 3-Oxoacyl-[acyl-carrier protein] + CO2 + Acyl-carrier protein (R02768, EC 2.3.1.179, 2.3.1.41). Catalysed by 3-oxoacyl-[acyl-carrier-protein] synthase I: D3093_12900; 3-oxoacyl-[acyl-carrier-protein] synthase II: fabF, D3093_12885.

## Other genes on the map
ccoN (D3093_09320): cytochrome-c oxidase, cbb3-type subunit I [K00404; EC 7.1.1.9]
ccoO (D3093_09315): cytochrome-c oxidase, cbb3-type subunit II [K00405]
ccoP (D3093_09305): cytochrome-c oxidase, cbb3-type subunit III [K00406]
D3093_09310: CcoQ/FixQ family Cbb3-type cytochrome c oxidase assembly chaperone [K00407]
D3093_15240: cytochrome b/b6 [K00410]
petA (D3093_15235): ubiquinol-cytochrome c reductase iron-sulfur subunit [K00411; EC 7.1.1.8]
D3093_15245: cytochrome c1 [K00413]
D3093_13395: F0F1 ATP synthase subunit A [K02108]
D3093_13380: F0F1 ATP synthase subunit B [K02109]
D3093_13385: ATPase [K02109]
D3093_13390: F0F1 ATP synthase subunit C [K02110]
D3093_07095: F0F1 ATP synthase subunit alpha [K02111; EC 7.1.2.2, 7.2.2.1]
atpD (D3093_07085): F0F1 ATP synthase subunit beta [K02112; EC 7.1.2.2, 7.2.2.1]
D3093_07100: F0F1 ATP synthase subunit delta [K02113]
D3093_07080: F0F1 ATP synthase subunit epsilon [K02114]
D3093_07090: F0F1 ATP synthase subunit gamma [K02115]
D3093_04705: cytochrome c oxidase assembly protein [K02258]
ctaD (D3093_04715): cytochrome c oxidase subunit I [K02274; EC 7.1.1.9]
coxB (D3093_04720): cytochrome c oxidase subunit II [K02275; EC 7.1.1.9]
coxB (D3093_27250): cytochrome c oxidase subunit II [K02275; EC 7.1.1.9]
D3093_04700: cytochrome c oxidase subunit 3 [K02276; EC 7.1.1.9]
cyoC (D3093_23030): cytochrome o ubiquinol oxidase subunit III [K02299]
cyoD (D3093_23025): cytochrome o ubiquinol oxidase subunit IV [K02300]
D3093_10625: cytochrome C [K03532]
D3093_13070: hypothetical protein [K03533]
D3093_06380: penicillin-binding protein 2 [K03587; EC 3.4.16.4]
D3093_11520: monofunctional biosynthetic peptidoglycan transglycosylase [K03814; EC 2.4.99.28]
D3093_08470: NAD(P)/FAD-dependent oxidoreductase [K03885; EC 1.6.5.9]
D3093_13640: NAD(P)/FAD-dependent oxidoreductase [K03885; EC 1.6.5.9]
D3093_05915: penicillin-binding protein 1A [K05366; EC 2.4.99.28, 3.4.16.4]
D3093_10645: PBP1A family penicillin-binding protein [K05366; EC 2.4.99.28, 3.4.16.4]
D3093_11825: penicillin-binding protein [K05366; EC 2.4.99.28, 3.4.16.4]
mrdA (D3093_00520): penicillin-binding protein 2 [K05515; EC 3.4.16.4]
D3093_02505: D-alanyl-D-alanine carboxypeptidase [K07258; EC 3.4.16.4]
dacB (D3093_21025): D-alanyl-D-alanine carboxypeptidase/D-alanyl-D-alanine-endopeptidase [K07259; EC 3.4.16.4, 3.4.21.-]
D3093_06795: cytochrome C [K08738]
D3093_07110: chemotaxis protein [K08738]
D3093_07225: cytochrome c family protein [K08738]
D3093_12235: chemotaxis protein [K08738]
D3093_12350: cytochrome c family protein [K08738]
D3093_16830: cytochrome c family protein [K08738]
D3093_26195: cytochrome c family protein [K08738]
D3093_32095: cytochrome c family protein [K08738]
crtI (D3093_08140): phytoene desaturase [K10210; EC 1.14.99.44]
ctaD (D3093_27255): cytochrome c oxidase subunit I [K15408; EC 7.1.1.9]
D3093_32080: hypothetical protein [K24843]

Name of this pathway: Metabolic pathways - Azospirillum argentinense
KEGG pathway aare01100

## Modules complete in this genome
Valine/isoleucine biosynthesis, pyruvate => valine / 2-oxobutanoate => isoleucine (M00019)
Serine biosynthesis, glycerate-3P => serine (M00020)
Cysteine biosynthesis, serine => cysteine (M00021)
Shikimate pathway, phosphoenolpyruvate + erythrose-4P => chorismate (M00022)
Tryptophan biosynthesis, chorismate => tryptophan (M00023)
Histidine biosynthesis, PRPP => histidine (M00026)
Ornithine biosynthesis, glutamate => ornithine (M00028)
De novo purine biosynthesis, PRPP + glutamine => IMP (M00048)
Adenine ribonucleotide biosynthesis, IMP => ADP,ATP (M00049)
Guanine ribonucleotide biosynthesis, IMP => GDP,GTP (M00050)
Pyrimidine ribonucleotide biosynthesis, UMP => UDP/UTP,CDP/CTP (M00052)
Cytochrome c oxidase, cbb3-type (M00156)
Polyamine biosynthesis, arginine => ornithine => putrescine (M00134)
Deoxyribonucleotide biosynthesis, ADP/GDP/CDP/UDP => dATP/dGTP/dCTP/dUTP (M00053)
beta-Oxidation, acyl-CoA synthesis (M00086)
Glucuronate degradation, glucuronate => pyruvate + glyceraldehyde-3P (M00061)
ADP-LDmanHep biosynthesis, sedoheptulose-7P => ADP-LDmanHep (M00064)
Histidine degradation, histidine => N-formiminoglutamate => glutamate (M00045)
Succinate dehydrogenase, prokaryotes (M00149)
Citrate cycle, first carbon oxidation, oxaloacetate => 2-oxoglutarate (M00010)
Citrate cycle, second carbon oxidation, 2-oxoglutarate => oxaloacetate (M00011)
Glyoxylate cycle (M00012)
Glycolysis, core module involving three-carbon compounds (M00002)
Gluconeogenesis, oxaloacetate => fructose-6P (M00003)
PRPP biosynthesis, ribose-5P => PRPP (M00005)
Glycolysis (Embden-Meyerhof pathway), glucose => pyruvate (M00001)
NAD biosynthesis, aspartate => quinolinate => NAD (M00115)
Glutathione biosynthesis, glutamate => glutathione (M00118)
Pantothenate biosynthesis, valine/L-aspartate => pantothenate (M00119)
Pentose phosphate pathway, non-oxidative phase, fructose-6P => ribose-5P (M00007)
Citrate cycle (TCA cycle, Krebs cycle) (M00009)
Proline biosynthesis, glutamate => proline (M00015)
Lysine biosynthesis, succinyl-DAP pathway, aspartate => lysine (M00016)
Threonine biosynthesis, aspartate => homoserine => threonine (M00018)
Coenzyme A biosynthesis, pantothenate => CoA (M00120)
Cobalamin biosynthesis, cobyrinate a,c-diamide => cobalamin (M00122)
Biotin biosynthesis, pimeloyl-ACP/CoA => biotin (M00123)
Propanoyl-CoA metabolism, propanoyl-CoA => succinyl-CoA (M00741)
Cytochrome bc1 complex respiratory unit (M00151)
Cytochrome c oxidase, prokaryotes (M00155)
UDP-Glc biosynthesis, Glc => UDP-Glc (M00549)
Galactonate degradation, De Ley-Doudoroff pathway, galactonate => glycerate-3P (M00552)
Glycine cleavage system (M00621)
Cytochrome o ubiquinol oxidase (M00417)
Assimilatory nitrate reduction, nitrate => ammonia (M00531)
Trehalose biosynthesis, D-glucose-1P => trehalose (M00565)
Isoleucine biosynthesis, threonine => 2-oxobutanoate => isoleucine (M00570)
Pimeloyl-ACP biosynthesis, BioC-BioH pathway, malonyl-ACP => pimeloyl-ACP (M00572)
Galacturonate degradation, bacteria, galacturonate => pyruvate + glyceraldehyde-3P (M00631)
F-type ATPase, prokaryotes and chloroplasts (M00157)
Phosphate acetyltransferase-acetate kinase pathway, acetyl-CoA => acetate (M00579)
Leucine biosynthesis, 2-oxoisovalerate => 2-oxoisocaproate (M00432)
Fatty acid biosynthesis, initiation (M00082)
Fatty acid biosynthesis, elongation (M00083)
CAM (Crassulacean acid metabolism), dark (M00168)
Pyruvate oxidation, pyruvate => acetyl-CoA (M00307)
beta-Oxidation (M00087)
Phosphatidylcholine (PC) biosynthesis, PE => PC (M00091)
Phosphatidylethanolamine (PE) biosynthesis, PA => PS => PE (M00093)
CAM (Crassulacean acid metabolism), light (M00169)
Nitrogen fixation, nitrogen => ammonia (M00175)
Arginine biosynthesis, ornithine => arginine (M00844)
dTDP-L-Rha biosynthesis, Glc-1P => dTDP-L-Rha (M00793)
Glycogen biosynthesis, glucose-1P => glycogen/starch (M00854)
Lipoic acid biosynthesis, plants and bacteria, octanoyl-ACP => dihydrolipoyl-E2/H (M00881)
Molybdenum cofactor biosynthesis, GTP => molybdenum cofactor (M00880)
Pyrimidine deoxyribonucleotide biosynthesis, UDP => dTTP (M00938)
Proline degradation, proline => glutamate (M00970)
Guanine ribonucleotide degradation, GMP => Urate (M00959)
UDP-GlcNAc biosynthesis, prokaryotes, Fru-6P => UDP-GlcNAc (M00909)
Adenine ribonucleotide degradation, AMP => Urate (M00958)
UDP-MurNAc biosynthesis, Fru-6P => UDP-MurNAc (M00995)
GDP-L-Fuc biosynthesis, GDP-Man => GDP-L-Fuc (M01016)
PreQ1 biosynthesis, GTP => 7-Aminomethyl-7-deazaguanine (M00988)
UDP-GlcA/GalA biosynthesis, UDP-Glc => UDP-GlcA => UDP-GalA (M00999)
GDP-D-Rha4N biosynthesis, Fru-6P => GDP-D-Rha4N (M01006)
UDP-Galf biosynthesis, UDP-Glc => UDP-Galf (M01004)
Methylcitrate cycle (M00982)
GDP-Man biosynthesis, Fru-6P => GDP-Man (M01000)

## Related pathways
Glycolysis / Gluconeogenesis; Citrate cycle (TCA cycle); Pentose phosphate pathway; Pentose and glucuronate interconversions; Fructose and mannose metabolism; Galactose metabolism; Ascorbate and aldarate metabolism; Fatty acid biosynthesis; Fatty acid degradation; Ubiquinone and other terpenoid-quinone biosynthesis; Oxidative phosphorylation; Arginine biosynthesis; Purine metabolism; Pyrimidine metabolism; Alanine, aspartate and glutamate metabolism; Glycine, serine and threonine metabolism; Monobactam biosynthesis; Cysteine and methionine metabolism; Valine, leucine and isoleucine degradation; Valine, leucine and isoleucine biosynthesis; Lysine biosynthesis; Lysine degradation; Penicillin and cephalosporin biosynthesis; Arginine and proline metabolism; Carbapenem biosynthesis; Histidine metabolism; Tyrosine metabolism; Phenylalanine metabolism; Chlorocyclohexane and chlorobenzene degradation; Benzoate degradation; Fluorobenzoate degradation; Tryptophan metabolism; Phenylalanine, tyrosine and tryptophan biosynthesis; Novobiocin biosynthesis; beta-Alanine metabolism; Taurine and hypotaurine metabolism; Selenocompound metabolism; Cyanoamino acid metabolism; D-Amino acid metabolism; Glutathione metabolism; Starch and sucrose metabolism; Amino sugar and nucleotide sugar metabolism; Streptomycin biosynthesis; Polyketide sugar unit biosynthesis; Acarbose and validamycin biosynthesis; Lipopolysaccharide biosynthesis; O-Antigen nucleotide sugar biosynthesis; Exopolysaccharide biosynthesis; Peptidoglycan biosynthesis; Teichoic acid biosynthesis; Glycerolipid metabolism; Inositol phosphate metabolism; Glycerophospholipid metabolism; alpha-Linolenic acid metabolism; Pyruvate metabolism; Toluene degradation; Polycyclic aromatic hydrocarbon degradation; Chloroalkane and chloroalkene degradation; Naphthalene degradation; Aminobenzoate degradation; Glyoxylate and dicarboxylate metabolism; Nitrotoluene degradation; Propanoate metabolism; Styrene degradation; Butanoate metabolism; C5-Branched dibasic acid metabolism; One carbon pool by folate; Methane metabolism; Carbon fixation in photosynthetic organisms; Thiamine metabolism; Riboflavin metabolism; Vitamin B6 metabolism; Nicotinate and nicotinamide metabolism; Pantothenate and CoA biosynthesis; Biotin metabolism; Lipoic acid metabolism; Folate biosynthesis; Porphyrin metabolism; Terpenoid backbone biosynthesis; Limonene degradation; Carotenoid biosynthesis; Pinene, camphor and geraniol degradation; Sesquiterpenoid and triterpenoid biosynthesis; Nitrogen metabolism; Sulfur metabolism; Caprolactam degradation; Degradation of flavonoids; Biosynthesis of various plant secondary metabolites; Biosynthesis of unsaturated fatty acids; Biosynthesis of siderophore group nonribosomal peptides; Biosynthesis of vancomycin group antibiotics
